Cardiolipin Biosynthesis CL(10:0/i-13:0/16:0/i-16:0) (PW182385)

Organism: Homo sapiens
Category: Metabolic

Summary
Cardiolipin (CL) is an important component of the inner mitochondrial membrane where it constitutes about 20% of the total lipid composition. It is essential for the optimal function of numerous enzymes that are involved in mitochondrial energy metabolism (Wikipedia). Cardiolipin biosynthesis occurs mainly in the mitochondria, but there also exists an alternative synthesis route for CDP-diacylglycerol that takes place in the endoplasmic reticulum. This second route may supplement this pathway. All membrane-localized enzymes are coloured dark green in the image. First, dihydroxyacetone phosphate (or glycerone phosphate) from glycolysis is used by the cytosolic enzyme glycerol-3-phosphate dehydrogenase [NAD(+)] to synthesize sn-glycerol 3-phosphate. Second, the mitochondrial outer membrane enzyme glycerol-3-phosphate acyltransferase esterifies an acyl-group to the sn-1 position of sn-glycerol 3-phosphate to form 1-acyl-sn-glycerol 3-phosphate (lysophosphatidic acid or LPA). Third, the enzyme 1-acyl-sn-glycerol-3-phosphate acyltransferase converts LPA into phosphatidic acid (PA or 1,2-diacyl-sn-glycerol 3-phosphate) by esterifying an acyl-group to the sn-2 position of the glycerol backbone. PA is then transferred to the inner mitochondrial membrane to continue cardiolipin synthesis. Fourth, magnesium-dependent phosphatidate cytidylyltransferase catalyzes the conversion of PA into CDP-diacylglycerol. Fifth, CDP-diacylglycerol--glycerol-3-phosphate 3-phosphatidyltransferase synthesizes phosphatidylglycerophosphate (PGP). Sixth, phosphatidylglycerophosphatase and protein-tyrosine phosphatase dephosphorylates PGP to form phosphatidylglycerol (PG). Last, cardiolipin synthase catalyzes the synthesis of cardiolipin by transferring a phosphatidyl group from a second CDP-diacylglycerol to PG. It requires a divalent metal cation cofactor.

Reactions among these elements
1. Dihydroxyacetone phosphate + NADH => Glycerol 3-phosphate + NAD; enzyme: Glycerol-3-phosphate dehydrogenase [NAD(+)], cytoplasmic (GPD1)
2. Decanoyl-CoA + Glycerol 3-phosphate => Coenzyme A + LysoPA(10:0/0:0); enzyme: Glycerol-3-phosphate acyltransferase (GPAM), glycerol-3-phosphate acyltransferase
3. LysoPA(10:0/0:0) + Isotridecanoyl-CoA => Coenzyme A + PA(10:0/i-13:0); enzyme: 1-Acyl-sn-glycerol-3-phosphate acyltransferase epsilon

Proteins
Glycerol-3-phosphate dehydrogenase [NAD(+)], cytoplasmic (GPD1, P21695); 1-Acyl-sn-glycerol-3-phosphate acyltransferase epsilon (AGPAT5, Q9NUQ2); Phosphatidate cytidylyltransferase 2 (CDS2, O95674); CDP-diacylglycerol--glycerol-3-phosphate 3-phosphatidyltransferase, mitochondrial (PGS1, Q32NB8); Phosphatidylglycerophosphatase and protein-tyrosine phosphatase 1 (PTPMT1, Q8WUK0); Cardiolipin synthase (CRLS1, Q9UJA2); Glycerol-3-phosphate acyltransferase

Genes in the diagram
GPAM

Metabolites
Coenzyme A; Cytidine monophosphate; Cytidine triphosphate; Decanoyl-CoA; Dihydroxyacetone phosphate; Glycerol 3-phosphate; Hydrogen Ion; Isotridecanoyl-CoA; LysoPA(10:0/0:0); NAD; NADH; PA(10:0/i-13:0); PG(16:0/16:0); Phosphate; Pyrophosphate; Water

References
PMID 16678169, PMID 21173190, PMID 22409430, PMID 18238778